EMBL GEMs Cryptobacterium curtum DSM 15641: Folate Metabolism
Organism: Cryptobacterium curtum DSM 15641
10 reactions and 6 genes.
The model file names no subsystems; reactions are grouped by the subsystem or pathway that their identifiers have in BiGG, VMH, KEGG or MetaCyc, so a group may be only a fragment of its pathway.

reaction | equation | compartment | EC | gene rule | PMID
DHFOR2: Dihydrofolate reductase | 7,8-Dihydrofolate + NADP+ ⇌ NADPH + Folate | cytosol | - | - | -
GCALDD: Glycolaldehyde dehydrogenase | Glycolaldehyde + H2O + NAD+ → Glycolate + 2 H+ + NADH | cytosol | 1.2.1.21 | - | -
MTHFD: Methylenetetrahydrofolate dehydrogenase (NADP) | 5,10-Methylenetetrahydrofolate + NADP+ ⇌ 5,10-Methenyltetrahydrofolate + NADPH | cytosol | 1.5.1.5 | WP_012802441.1 | -
MTHFC: Methenyltetrahydrofolate cyclohydrolase | H2O + 5,10-Methenyltetrahydrofolate ⇌ 10-Formyltetrahydrofolate + H+ | cytosol | 3.5.4.9 | WP_012802441.1 or WP_012802442.1 | -
THFAT: Tetrahydrofolate aminomethyltransferase | H2O + 5,10-Methenyltetrahydrofolate → 5-Formyltetrahydrofolate + H+ | cytosol | 2.1.2.10 | WP_015778762.1 | -
FOMETRi: Aminomethyltransferase | 5-Formyltetrahydrofolate + H+ → H2O + 5,10-Methenyltetrahydrofolate | cytosol | 2.1.2.10 | WP_015778823.1 | -
FTHFCL: 5 formethyltetrahydrofolate cyclo ligase | 5-Formyltetrahydrofolate + ATP → ADP + 5,10-Methenyltetrahydrofolate + Phosphate | cytosol | 6.3.3.2 | WP_015778823.1 | -
GLUFT: 5-Formyltetrahydrofolate | 5-Formyltetrahydrofolate + L-Glutamate + H+ → 5,6,7,8-Tetrahydrofolate + N-Formyl-L-glutamate | cytosol | 2.1.2.5 | - | -
FTHFLi: Formate-tetrahydrofolate ligase | ATP + Formate + 5,6,7,8-Tetrahydrofolate → 10-Formyltetrahydrofolate + ADP + Phosphate | cytosol | 6.3.4.3 | WP_012802645.1 | -
MTHFR3: 5 10 methylenetetrahydrofolatereductase  NADPH | 2 H+ + 5,10-Methylenetetrahydrofolate + NADPH → 5-Methyltetrahydrofolate + NADP+ | cytosol | 1.5.1.20 | WP_012802914.1 | -

Genes: WP_015778823.1, WP_012802645.1, WP_012802441.1, WP_012802442.1, WP_012802914.1, WP_015778762.1